P2_G7 (Mvgnu/glyclact): Fatty acid synthesis
Organism: an organism or community that the file does not name
4 reactions and 4 genes.
The model file names no subsystems; reactions are grouped by the subsystem or pathway that their identifiers have in BiGG, VMH, KEGG or MetaCyc, so a group may be only a fragment of its pathway.

1. Fatty acid biosynthesis (n-C14:1)
   Dodecanoyl-ACP (n-C12:0ACP) + 2 H+ + Malonyl-[acyl-carrier protein] + NADPH => Acyl carrier protein + CO2 + H2O + NADP+ + Cis-tetradec-7-enoyl-[acyl-carrier protein] (n-C14:1)  (cytosol)
   Genes: (DPBBEEMP_00172 and DPBBEEMP_03070) or (DPBBEEMP_03070 and DPBBEEMP_03659)

2. B-ketoacyl synthetase (octadecanoate), EC 2.3.1.41
   Acetyl-CoA + 23 H+ + 8 Malonyl CoA + 16 NADPH => 8 CO2 + 9 CoA + 7 H2O + 16 NADP+ + Octadecanoate (n-C18:0)  (cytosol)
   Genes: DPBBEEMP_00172 and DPBBEEMP_03067

3. B-ketoacyl synthetase (n-C18:1)
   Acetyl-CoA + 22 H+ + 8 Malonyl CoA + 15 NADPH => 8 CO2 + 9 CoA + 7 H2O + 15 NADP+ + Octadecenoate (n-C18:1)  (cytosol)
   Genes: DPBBEEMP_00172 and DPBBEEMP_03067

4. B-ketoacyl synthetase (n-C16:1)
   Acetyl-CoA + 19 H+ + 7 Malonyl CoA + 13 NADPH => 7 CO2 + 8 CoA + 6 H2O + Hexadecenoate (n-C16:1) + 13 NADP+  (cytosol)
   Genes: DPBBEEMP_00172 and DPBBEEMP_03067